One subsystem of Path2Models BMID000000140220, a genome-scale metabolic model of Chromobacterium violaceum (strain ATCC 12472 / DSM 30191 / JCM 1249 / NBRC 12614 / NCIMB 9131 / NCTC 9757): 20 reactions and 32 genes.
The model assigns no subsystems; reactions are grouped by the KEGG pathway of their KEGG reaction, so a group may be only a fragment of its pathway. Arrows are two-way because the pipeline did not curate directions.

1. pyruvate:pyruvate acetaldehydetransferase (decarboxylating), EC 2.2.1.6, 4.1.3.18
   H(+) + 2 pyruvate <-> CO(2) + 2-acetyllactate  (intracellular)
   Genes: ilvB or ilvN or CV_RS19245 or MetaCyc_GHUD_596_MONOMER or MetaCyc_GHUD_597_MONOMER or MetaCyc_GHUD_3985_MONOMER

2. 2,3-Dihydroxy-3-methylbutanoate:NADP+ oxidoreductase (isomerizing), EC 1.1.1.86
   H(+) + 2-acetyllactate + NADPH <-> NADP(+) + 2,3-dihydroxy-3-methylbutanoate  (intracellular)
   Genes: ilvC or MetaCyc_GHUD_598_MONOMER

3. 2,3-Dihydroxy-3-methylbutanoate hydro-lyase, EC 4.2.1.9
   2,3-dihydroxy-3-methylbutanoate <-> H2O + 3-methyl-2-oxobutanoate  (intracellular)
   Genes: ilvD or MetaCyc_GHUD_1308_MONOMER

4. L-Valine:2-oxoglutarate aminotransferase, EC 2.6.1.42, 2.6.1.6
   3-methyl-2-oxobutanoate + L-glutamate <-> L-valine zwitterion + 2-oxoglutarate  (intracellular)
   Genes: CV_RS10235 or CV_RS04860 or MetaCyc_GHUD_2149_MONOMER

5. 5,10-Methylenetetrahydrofolate:3-methyl-2-oxobutanoate hydroxymethyltransferase, EC 2.1.2.11
   (6R)-5,10-methylenetetrahydrofolate + H2O + 3-methyl-2-oxobutanoate <-> (6S)-5,6,7,8-tetrahydrofolate + 2-dehydropantoate  (intracellular)
   Genes: panB or CV_RS16220 or MetaCyc_GHUD_1684_MONOMER or MetaCyc_GHUD_3371_MONOMER

6. (R)-Pantoate:NADP+ 2-oxidoreductase, EC 1.1.1.169
   H(+) + NADPH + 2-dehydropantoate <-> NADP(+) + (R)-pantoate  (intracellular)

7. (R)-Pantoate:beta-alanine ligase (AMP-forming), EC 6.3.2.1
   H(+) + diphosphate(3-) + AMP + (R)-pantothenate <-> beta-alanine zwitterion + ATP + (R)-pantoate  (intracellular)
   Genes: panC or MetaCyc_GHUD_1685_MONOMER

8. L-aspartate 1-carboxy-lyase (beta-alanine-forming), EC 4.1.1.11, 4.1.1.15
   H(+) + L-aspartate(1-) <-> CO(2) + beta-alanine zwitterion  (intracellular)
   Genes: panD or MetaCyc_GHUD_1686_MONOMER

9. Pantothenate amidohydrolase, EC 3.5.1.22
   H2O + (R)-pantothenate <-> beta-alanine zwitterion + (R)-pantoate  (intracellular)
   Genes: panC

10. N-[(R)-4'-Phosphopantothenoyl]-L-cysteine carboxy-lyase, EC 4.1.1.36
   H(+) + N-[(R)-4-phosphonatopantothenoyl]-L-cysteinate <-> CO(2) + D-pantetheine 4'-phosphate  (intracellular)
   Genes: coaBC or MetaCyc_GHUD_3144_MONOMER

11. ATP:pantothenate 4'-phosphotransferase, EC 2.7.1.33, 2.7.1.34
   H(+) + D-pantetheine 4'-phosphate + ADP <-> pantetheine + ATP  (intracellular)
   Genes: CV_RS02405

12. ATP:pantetheine-4'-phosphate adenylyltransferase, EC 2.7.7.3
   H(+) + ATP + D-pantetheine 4'-phosphate <-> diphosphate(3-) + 3'-dephospho-CoA(2-)  (intracellular)
   Genes: coaD or MetaCyc_GHUD_1127_MONOMER

13. ATP:dephospho-CoA 3'-phosphotransferase, EC 2.7.1.24
   H(+) + CoA + ADP <-> ATP + 3'-dephospho-CoA(2-)  (intracellular)
   Genes: coaE or MetaCyc_GHUD_3921_MONOMER

14. Dephospho-CoA nucleotidohydrolase, EC 3.6.1.9
   H2O + 3'-dephospho-CoA(2-) <-> 2 H(+) + AMP + D-pantetheine 4'-phosphate  (intracellular)
   Genes: coaD

15. [Acyl-carrier-protein] 4'-pantetheine-phosphohydrolase, EC 3.1.4.14
   H2O + holo-[acyl-carrier protein] <-> apo-[acyl-carrier protein] + D-pantetheine 4'-phosphate  (intracellular)
   Genes: MetaCyc_GHUD_2071_MONOMER

16. CoA:apo-[acyl-carrier-protein] pantetheinephosphotransferase, EC 2.7.8.-, 2.7.8.7
   CoA + apo-[acyl-carrier protein] <-> adenosine 3',5'-bisphosphate + holo-[acyl-carrier protein]  (intracellular)
   Genes: acpS or MetaCyc_GHUD_2127_MONOMER

17. (R)-4'-Phosphopantothenate:L-cysteine ligase, EC 6.3.2.5
   H(+) + diphosphate(3-) + AMP + N-[(R)-4-phosphonatopantothenoyl]-L-cysteinate <-> ATP + (R)-4'-phosphopantothenate + L-cysteine zwitterion  (intracellular)
   Genes: coaBC

18. (R)-4'-Phosphopantothenate:L-cysteine ligase, EC 6.3.2.5
   (R)-4'-phosphopantothenate + L-cysteine zwitterion + CTP(3-) <-> H(+) + diphosphate(3-) + CMP + N-[(R)-4-phosphonatopantothenoyl]-L-cysteinate  (intracellular)
   Genes: coaBC or MetaCyc_GHUD_3144_MONOMER

19. ATP:pantothenate 4'-phosphotransferase, EC 2.7.1.33
   H(+) + N-[(R)-4-phosphonatopantothenoyl]-L-cysteinate + ADP <-> ATP + N-[(R)-pantothenoyl]-L-cysteinate  (intracellular)
   Genes: CV_RS02405

20. ATP:pantothenate 4'-phosphotransferase, EC 2.7.1.33
   H(+) + (R)-4'-phosphopantothenate + ADP <-> ATP + (R)-pantothenate  (intracellular)
   Genes: CV_RS02405 or MetaCyc_GHUD_497_MONOMER

Subsystem: Pantothenate and CoA biosynthesis